Arginine and proline metabolism in Enterococcus faecalis 7330948 5
Subsystem of AGORA2 Enterococcus faecalis 7330948 5, a genome-scale metabolic model of Enterococcus faecalis 7330948 5, version 2.01. It holds 14 reactions and 17 genes.

- 5-Deoxyadenosine + H2O => 5-deoxyribose + Adenine in the cytosol. 5-deoxyadenosine nuclosidase, no gene assigned.
- S-Adenosyl-L-methionine + H+ => S-Adenosylmethioninamine + CO2 in the cytosol. Adenosylmethionine Decarboxylase (EC 4.1.1.50), no gene assigned.
- agmatinium(2+) + H2O => N-Carbamoylputrescine + Ammonium in the cytosol. Agmantine deiminase (EC 3.5.3.12), encoded by QA3_RS12645.
- L-arginine + H2O => L-citrulline + Ammonium in the cytosol. Arginine deiminase (EC 3.5.3.6), encoded by QA3_RS16625.
- ATP + CO2 + Ammonium <=> ADP + Carbamoyl phosphate + 2 H+ in the cytosol. Carbamate kinase (EC 2.7.2.2), encoded by QA3_RS16635 or QA3_RS12650 or QA3_RS10915 or QA3_RS09290.
- 2-Oxoglutarate + erythro-4-hydroxy-L-glutamate(1-) => 4-hydroxy-2-oxoglutarate(2-) + L-glutamate in the cytosol. L-Erythro-4-Hydroxyglutamate:2-Oxoglutarate Aminotransferase (EC 2.6.1.1), encoded by QA3_RS13335 or QA3_RS08500.
- 4-hydroxy-2-oxoglutarate(2-) <=> glyoxylate + Pyruvate in the cytosol. 2-dehydro-3-deoxy-phosphogluconate aldolase (EC 4.1.2.14), encoded by (QA3_RS14870 or QA3_RS11090) and (QA3_RS14870 or QA3_RS11090).
- ATP + L-glutamate => ADP + L-Glutamate 5-phosphate in the cytosol. glutamate 5-kinase (EC 2.7.2.11), encoded by 1151204.3.2532.peg.
- L-Glutamate 5-phosphate + H+ + NADPH <=> L-Glutamate 5-semialdehyde + NADP+ + phosphate in the cytosol. Glutamate-5-semialdehyde dehydrogenase, reversible (EC 1.2.1.41), encoded by 1151204.3.2531.peg.
- N(2)-acetyl-L-ornithine + L-glutamate <=> N-acetyl-L-glutamate(2-) + Ornithine in the cytosol. ornithine transacetylase (EC 2.3.1.35), encoded by 1151204.3.1164_17.peg or 1151204.3.2200_17.peg.
- 2-Oxoglutarate + Ornithine => L-Glutamate 5-semialdehyde + L-glutamate in the cytosol. ornithine transaminase (EC 2.6.1.13), no gene assigned.
- 5-Methylthioadenosine + H2O => 5-Methylthio-D-ribose + Adenine in the cytosol. methylthioadenosine nucleosidase (EC 3.2.2.16), encoded by QA3_RS09840 and QA3_RS09840.
- NADP+ + L-proline <=> 1-Pyrroline-5-carboxylate + 2 H+ + NADPH in the cytosol. L-ProlineNADP+ 5-oxidoreductase (EC 1.5.1.2), encoded by QA3_RS13680 or QA3_RS08750.
- NAD+ + L-proline => 1-Pyrroline-5-carboxylate + 2 H+ + NADH in the cytosol. L-ProlineNAD+ 5-Oxidoreductase (EC 1.5.1.2, 1.5.99.8), encoded by QA3_RS13680 or QA3_RS08750.